One subsystem of AGORA2 Enterococcus faecium 1231502, a genome-scale metabolic model of Enterococcus faecium 1231502, version 2.01: 7 reactions and 12 genes.

1. N-Acetyl-D-galactosaminyl-(N-acetylneuraminyl)-D-galactosyl-D-glucosylceramide Hydrolase
   N-Acetyl-D-galactosaminyl-1,4-beta-N-acetylneuraminyl-2,3-alpha-D- galactosyl-1,4-beta-D-glucosylceramide + H2O <=> N-acetylneuraminate + GA2  (cytosol)
   Genes: EFQG_RS12025 or EFQG_RS14640 or EFQG_RS10025 or WP_002296776.1 or EFQG_RS08470 or EFQG_RS13690 or WP_002287583.1

2. (N-Acetylneuraminyl)-D-galactosyl-D-glucosylceramide hydrolase
   beta-D-Galactosyl-1,4-beta-D-glucosylceramide + N-acetylneuraminate <=> alpha-N-acetylneuraminosyl-(2->3)-beta-D-galactosyl-(1->4)-beta-D-glucosylceramide(1-) + H2O  (cytosol)
   Genes: WP_002287583.1 or EFQG_RS13690 or EFQG_RS08470 or WP_002296776.1 or EFQG_RS14640 or EFQG_RS10025 or EFQG_RS12025

3. beta-D-Galactosyl-1,4-beta-D-glucosylceramide galactohydrolase
   beta-D-Galactosyl-1,4-beta-D-glucosylceramide + H2O <=> D-Galactose + D-glucosyl-N-acylsphingosine  (cytosol)
   Genes: EFQG_RS19745 or E6A31_RS07475 [WP_002289516.1]

4. Digalactosylceramide galactohydrolase
   Digalactosylceramide + H2O <=> D-Galactose + D-galactosyl-N-acylsphingosine  (cytosol)
   Genes: WP_002296810.1 or WP_002296814.1

5. beta-D-Galactosyl-1,4-beta-D-glucosylceramide galactohydrolase
   beta-D-Galactosyl-1,4-beta-D-glucosylceramide + H2O <=> beta D-Galactose + D-glucosyl-N-acylsphingosine  (cytosol)
   Genes: EFQG_RS19745 or E6A31_RS07475 [WP_002289516.1]

6. Sialidase, Cytosol (Neu2)
   N-acetylneuraminosyl-D-galactosyl-N-acetyl-D-galactosaminyl-(N-acetylneuraminosyl)-D-galactosyl-D-glucosylceramide dianion + H2O => N-acetylneuraminate + ganglioside GM1  (cytosol)
   Genes: EFQG_RS13690 or WP_002287583.1 or WP_002296776.1 or EFQG_RS08470 or EFQG_RS10025 or EFQG_RS14640 or EFQG_RS12025

7. Serine C-Palmitoyltransferase, EC 2.3.1.50
   H+ + Palmitoyl-CoA (n-C16:0CoA) + L-serine => (2S)-1-hydroxy-3-oxooctadecan-2-aminium + CO2 + CoA  (cytosol)
   Genes: pflB [WP_002289265.1]

Genes: EFQG_RS12025, EFQG_RS14640, EFQG_RS10025, WP_002296776.1, EFQG_RS08470, EFQG_RS13690, WP_002287583.1, EFQG_RS19745, E6A31_RS07475, WP_002296810.1, WP_002296814.1, pflB

Subsystem: Sphingolipid metabolism